Glutathione metabolism - Mycoplasma mycoides subsp. mycoides SC PG1
KEGG pathway mmy00480
Organism: Mycoplasma mycoides subsp. mycoides SC PG1 (Prokaryotes > Bacteria > Mycoplasmatota > Mycoplasma)
Projected from a reference pathway through KEGG orthologs, so not all of it need apply to this organism.
Class: Metabolism > Metabolism of other amino acids

[Reactions]
Cys-Gly => Glycine + L-Cysteine. Cys-Gly + H2O <=> L-Cysteine + Glycine (R00899, EC 3.4.11.1). Catalysed by leucyl aminopeptidase: pepA (MSC_0235), pepA (MSC_0163).
R-S-Cysteinylglycine => S-Substituted L-cysteine + Glycine. R-S-Cysteinylglycine + H2O <=> S-Substituted L-cysteine + Glycine (R04951, EC 3.4.11.1). Catalysed by leucyl aminopeptidase: pepA.
